Thiamine metabolism in Komagataella phaffii GS115
Subsystem of modelPP_Amylase (edkerk/pcSecYeastSpecies), a genome-scale metabolic model of Komagataella phaffii GS115. It holds 3 reactions.
The model file names no subsystems; reactions are grouped by the subsystem or pathway that their identifiers have in BiGG, VMH, KEGG or MetaCyc, so a group may be only a fragment of its pathway.

reaction | equation | compartment | EC | gene rule | PMID
4-amino-5-hydroxymethyl-2-methylpyrimidine synthetase | H+ + 5-amino-1-(5-phospho-D-ribosyl)imidazole => Phosphate + 4-Amino-5-hydroxymethyl-2-methylpyrimidine + Glycolaldehyde | cytoplasm | - | - | -
thiamin phosphatase | H2O + Thiamin monophosphate => Phosphate + Thiamine | cytoplasm | 3.1.3.2 | - | -
thiaminase | H2O + Thiamine => H+ + 4-Methyl-5-(2-hydroxyethyl)-thiazole + 4-Amino-5-hydroxymethyl-2-methylpyrimidine | cytoplasm | 3.5.99.2 | - | -